# Fatty acid metabolism - Stenotrophomonas sp. LM091
KEGG pathway slm01212
Organism: Stenotrophomonas sp. LM091 (Prokaryotes > Bacteria > other Gammaproteobacteria > Stenotrophomonas)
Derived from the reference map by orthology, which does not show that the pathway is active here.
Class: Pathway map

Fatty acid biosynthesis, elongation (module M00083, complete in this genome)
1) Acetyl-[acyl-carrier protein] + Malonyl-[acyl-carrier protein] => Acetoacetyl-[acp]. Acetyl-[acyl-carrier protein] + Malonyl-[acyl-carrier protein] <=> Acetoacetyl-[acp] + CO2 + Acyl-carrier protein (R04355, EC 2.3.1.179, 2.3.1.41). Catalysed by 3-oxoacyl-[acyl-carrier-protein] synthase I: BIZ42_08800, BIZ42_11720; 3-oxoacyl-[acyl-carrier-protein] synthase II: BIZ42_01885, BIZ42_08785, BIZ42_13825.
2) Acetoacetyl-[acp] => (3R)-3-Hydroxybutanoyl-[acyl-carrier protein]. (3R)-3-Hydroxybutanoyl-[acyl-carrier protein] + NADP+ <=> Acetoacetyl-[acp] + NADPH + H+ (R04533, EC 1.1.1.100). Catalysed by 3-oxoacyl-[acyl-carrier protein] reductase: BIZ42_08470, BIZ42_08790, BIZ42_10905, fabG (BIZ42_13815).
3) (3R)-3-Hydroxybutanoyl-[acyl-carrier protein] => But-2-enoyl-[acyl-carrier protein]. (3R)-3-Hydroxybutanoyl-[acyl-carrier protein] <=> But-2-enoyl-[acyl-carrier protein] + H2O (R04428, EC 4.2.1.59). Catalysed by 3-hydroxyacyl-[acyl-carrier protein] dehydratase / trans-2-decenoyl-[acyl-carrier protein] isomerase: BIZ42_11725; 3-hydroxyacyl-[acyl-carrier-protein] dehydratase: BIZ42_15375.
4) But-2-enoyl-[acyl-carrier protein] => Butyryl-[acp]. Butyryl-[acp] + NAD+ <=> But-2-enoyl-[acyl-carrier protein] + NADH + H+ (R04429, EC 1.3.1.9). Catalysed by enoyl-[acyl-carrier protein] reductase / trans-2-enoyl-CoA reductase (NAD+): BIZ42_17390.
5) Butyryl-[acp] + Malonyl-[acyl-carrier protein] => 3-Oxohexanoyl-[acp]. Butyryl-[acp] + Malonyl-[acyl-carrier protein] <=> 3-Oxohexanoyl-[acp] + CO2 + Acyl-carrier protein (R04952, EC 2.3.1.179, 2.3.1.41). Catalysed by 3-oxoacyl-[acyl-carrier-protein] synthase I: BIZ42_08800, BIZ42_11720; 3-oxoacyl-[acyl-carrier-protein] synthase II: BIZ42_01885, BIZ42_08785, BIZ42_13825.
6) 3-Oxohexanoyl-[acp] => (3R)-3-Hydroxyhexanoyl-[acyl-carrier protein]. (3R)-3-Hydroxyhexanoyl-[acyl-carrier protein] + NADP+ <=> 3-Oxohexanoyl-[acp] + NADPH + H+ (R04953, EC 1.1.1.100). Catalysed by 3-oxoacyl-[acyl-carrier protein] reductase: BIZ42_08470, BIZ42_08790, BIZ42_10905, fabG.
7) (3R)-3-Hydroxyhexanoyl-[acyl-carrier protein] => trans-Hex-2-enoyl-[acp]. (3R)-3-Hydroxyhexanoyl-[acyl-carrier protein] <=> trans-Hex-2-enoyl-[acp] + H2O (R04954, EC 4.2.1.59). Catalysed by 3-hydroxyacyl-[acyl-carrier protein] dehydratase / trans-2-decenoyl-[acyl-carrier protein] isomerase: BIZ42_11725; 3-hydroxyacyl-[acyl-carrier-protein] dehydratase: BIZ42_15375.
8) trans-Hex-2-enoyl-[acp] => Hexanoyl-[acp]. Hexanoyl-[acp] + NAD+ <=> trans-Hex-2-enoyl-[acp] + NADH + H+ (R04955, EC 1.3.1.9). Catalysed by enoyl-[acyl-carrier protein] reductase / trans-2-enoyl-CoA reductase (NAD+): BIZ42_17390.
9) Hexanoyl-[acp] + Malonyl-[acyl-carrier protein] => 3-Oxooctanoyl-[acp]. Hexanoyl-[acp] + Malonyl-[acyl-carrier protein] <=> 3-Oxooctanoyl-[acp] + CO2 + Acyl-carrier protein (R04957, EC 2.3.1.179, 2.3.1.41). Catalysed by 3-oxoacyl-[acyl-carrier-protein] synthase I: BIZ42_08800, BIZ42_11720; 3-oxoacyl-[acyl-carrier-protein] synthase II: BIZ42_01885, BIZ42_08785, BIZ42_13825.
10) 3-Oxooctanoyl-[acp] => (3R)-3-Hydroxyoctanoyl-[acyl-carrier protein]. (3R)-3-Hydroxyoctanoyl-[acyl-carrier protein] + NADP+ <=> 3-Oxooctanoyl-[acp] + NADPH + H+ (R04536, EC 1.1.1.100). Catalysed by 3-oxoacyl-[acyl-carrier protein] reductase: BIZ42_08470, BIZ42_08790, BIZ42_10905, fabG.
11) (3R)-3-Hydroxyoctanoyl-[acyl-carrier protein] => trans-Oct-2-enoyl-[acp]. (3R)-3-Hydroxyoctanoyl-[acyl-carrier protein] <=> trans-Oct-2-enoyl-[acp] + H2O (R04537, EC 4.2.1.59). Catalysed by 3-hydroxyacyl-[acyl-carrier protein] dehydratase / trans-2-decenoyl-[acyl-carrier protein] isomerase: BIZ42_11725; 3-hydroxyacyl-[acyl-carrier-protein] dehydratase: BIZ42_15375.
12) trans-Oct-2-enoyl-[acp] => Octanoyl-[acp]. Octanoyl-[acp] + NAD+ <=> trans-Oct-2-enoyl-[acp] + NADH + H+ (R04958, EC 1.3.1.9). Catalysed by enoyl-[acyl-carrier protein] reductase / trans-2-enoyl-CoA reductase (NAD+): BIZ42_17390.
13) Octanoyl-[acp] + Malonyl-[acyl-carrier protein] => 3-Oxodecanoyl-[acp]. Octanoyl-[acp] + Malonyl-[acyl-carrier protein] <=> 3-Oxodecanoyl-[acp] + CO2 + Acyl-carrier protein (R04960, EC 2.3.1.179, 2.3.1.41). Catalysed by 3-oxoacyl-[acyl-carrier-protein] synthase I: BIZ42_08800, BIZ42_11720; 3-oxoacyl-[acyl-carrier-protein] synthase II: BIZ42_01885, BIZ42_08785, BIZ42_13825.
14) 3-Oxodecanoyl-[acp] => (3R)-3-Hydroxydecanoyl-[acyl-carrier protein]. (3R)-3-Hydroxydecanoyl-[acyl-carrier protein] + NADP+ <=> 3-Oxodecanoyl-[acp] + NADPH (R04534, EC 1.1.1.100). Catalysed by 3-oxoacyl-[acyl-carrier protein] reductase: BIZ42_08470, BIZ42_08790, BIZ42_10905, fabG.
15) (3R)-3-Hydroxydecanoyl-[acyl-carrier protein] => trans-Dec-2-enoyl-[acp]. (3R)-3-Hydroxydecanoyl-[acyl-carrier protein] <=> trans-Dec-2-enoyl-[acp] + H2O (R04535, EC 4.2.1.59). Catalysed by 3-hydroxyacyl-[acyl-carrier protein] dehydratase / trans-2-decenoyl-[acyl-carrier protein] isomerase: BIZ42_11725; 3-hydroxyacyl-[acyl-carrier-protein] dehydratase: BIZ42_15375.
16) trans-Dec-2-enoyl-[acp] => Decanoyl-[acp]. Decanoyl-[acp] + NAD+ <=> trans-Dec-2-enoyl-[acp] + NADH + H+ (R04961, EC 1.3.1.9). Catalysed by enoyl-[acyl-carrier protein] reductase / trans-2-enoyl-CoA reductase (NAD+): BIZ42_17390.
17) Decanoyl-[acp] + Malonyl-[acyl-carrier protein] => 3-Oxododecanoyl-[acp]. Decanoyl-[acp] + Malonyl-[acyl-carrier protein] <=> 3-Oxododecanoyl-[acp] + CO2 + Acyl-carrier protein (R04963, EC 2.3.1.179, 2.3.1.41). Catalysed by 3-oxoacyl-[acyl-carrier-protein] synthase I: BIZ42_08800, BIZ42_11720; 3-oxoacyl-[acyl-carrier-protein] synthase II: BIZ42_01885, BIZ42_08785, BIZ42_13825.
18) 3-Oxododecanoyl-[acp] => (3R)-3-Hydroxydodecanoyl-[acyl-carrier protein]. (3R)-3-Hydroxydodecanoyl-[acyl-carrier protein] + NADP+ <=> 3-Oxododecanoyl-[acp] + NADPH + H+ (R04964, EC 1.1.1.100). Catalysed by 3-oxoacyl-[acyl-carrier protein] reductase: BIZ42_08470, BIZ42_08790, BIZ42_10905, fabG.
19) (3R)-3-Hydroxydodecanoyl-[acyl-carrier protein] => trans-Dodec-2-enoyl-[acp]. (3R)-3-Hydroxydodecanoyl-[acyl-carrier protein] <=> trans-Dodec-2-enoyl-[acp] + H2O (R04965, EC 4.2.1.59). Catalysed by 3-hydroxyacyl-[acyl-carrier protein] dehydratase / trans-2-decenoyl-[acyl-carrier protein] isomerase: BIZ42_11725; 3-hydroxyacyl-[acyl-carrier-protein] dehydratase: BIZ42_15375.
20) trans-Dodec-2-enoyl-[acp] => Dodecanoyl-[acyl-carrier protein]. Dodecanoyl-[acyl-carrier protein] + NAD+ <=> trans-Dodec-2-enoyl-[acp] + NADH + H+ (R04724, EC 1.3.1.9). Catalysed by enoyl-[acyl-carrier protein] reductase / trans-2-enoyl-CoA reductase (NAD+): BIZ42_17390.
21) Dodecanoyl-[acyl-carrier protein] + Malonyl-[acyl-carrier protein] => 3-Oxotetradecanoyl-[acp]. Dodecanoyl-[acyl-carrier protein] + Malonyl-[acyl-carrier protein] <=> 3-Oxotetradecanoyl-[acp] + CO2 + Acyl-carrier protein (R04726, EC 2.3.1.179, 2.3.1.41). Catalysed by 3-oxoacyl-[acyl-carrier-protein] synthase I: BIZ42_08800, BIZ42_11720; 3-oxoacyl-[acyl-carrier-protein] synthase II: BIZ42_01885, BIZ42_08785, BIZ42_13825.
22) 3-Oxotetradecanoyl-[acp] => (3R)-3-Hydroxytetradecanoyl-[acyl-carrier protein]. (3R)-3-Hydroxytetradecanoyl-[acyl-carrier protein] + NADP+ <=> 3-Oxotetradecanoyl-[acp] + NADPH + H+ (R04566, EC 1.1.1.100). Catalysed by 3-oxoacyl-[acyl-carrier protein] reductase: BIZ42_08470, BIZ42_08790, BIZ42_10905, fabG.
23) (3R)-3-Hydroxytetradecanoyl-[acyl-carrier protein] => trans-Tetradec-2-enoyl-[acp]. (3R)-3-Hydroxytetradecanoyl-[acyl-carrier protein] <=> trans-Tetradec-2-enoyl-[acp] + H2O (R04568, EC 4.2.1.59). Catalysed by 3-hydroxyacyl-[acyl-carrier protein] dehydratase / trans-2-decenoyl-[acyl-carrier protein] isomerase: BIZ42_11725; 3-hydroxyacyl-[acyl-carrier-protein] dehydratase: BIZ42_15375.
24) trans-Tetradec-2-enoyl-[acp] => Tetradecanoyl-[acp]. Tetradecanoyl-[acp] + NAD+ <=> trans-Tetradec-2-enoyl-[acp] + NADH + H+ (R04966, EC 1.3.1.9). Catalysed by enoyl-[acyl-carrier protein] reductase / trans-2-enoyl-CoA reductase (NAD+): BIZ42_17390.
25) Tetradecanoyl-[acp] + Malonyl-[acyl-carrier protein] => 3-Oxohexadecanoyl-[acp]. Tetradecanoyl-[acp] + Malonyl-[acyl-carrier protein] <=> 3-Oxohexadecanoyl-[acp] + CO2 + Acyl-carrier protein (R04968, EC 2.3.1.179, 2.3.1.41). Catalysed by 3-oxoacyl-[acyl-carrier-protein] synthase I: BIZ42_08800, BIZ42_11720; 3-oxoacyl-[acyl-carrier-protein] synthase II: BIZ42_01885, BIZ42_08785, BIZ42_13825.
26) 3-Oxohexadecanoyl-[acp] => (3R)-3-Hydroxypalmitoyl-[acyl-carrier protein]. (3R)-3-Hydroxypalmitoyl-[acyl-carrier protein] + NADP+ <=> 3-Oxohexadecanoyl-[acp] + NADPH + H+ (R04543, EC 1.1.1.100). Catalysed by 3-oxoacyl-[acyl-carrier protein] reductase: BIZ42_08470, BIZ42_08790, BIZ42_10905, fabG.
27) (3R)-3-Hydroxypalmitoyl-[acyl-carrier protein] => trans-Hexadec-2-enoyl-[acp]. (3R)-3-Hydroxypalmitoyl-[acyl-carrier protein] <=> trans-Hexadec-2-enoyl-[acp] + H2O (R04544, EC 4.2.1.59). Catalysed by 3-hydroxyacyl-[acyl-carrier protein] dehydratase / trans-2-decenoyl-[acyl-carrier protein] isomerase: BIZ42_11725; 3-hydroxyacyl-[acyl-carrier-protein] dehydratase: BIZ42_15375.
28) trans-Hexadec-2-enoyl-[acp] => Hexadecanoyl-[acp]. Hexadecanoyl-[acp] + NAD+ <=> trans-Hexadec-2-enoyl-[acp] + NADH + H+ (R04969, EC 1.3.1.9). Catalysed by enoyl-[acyl-carrier protein] reductase / trans-2-enoyl-CoA reductase (NAD+): BIZ42_17390.

beta-Oxidation (module M00087, complete in this genome)
1) Palmitoyl-CoA => trans-Hexadec-2-enoyl-CoA. Palmitoyl-CoA + FAD <=> trans-Hexadec-2-enoyl-CoA + FADH2 (R01279, EC 1.3.99.-). Catalysed by acyl-CoA dehydrogenase: fadE (BIZ42_04940).
2) trans-Hexadec-2-enoyl-CoA <=> (S)-3-Hydroxyhexadecanoyl-CoA. (S)-3-Hydroxyhexadecanoyl-CoA <=> trans-Hexadec-2-enoyl-CoA + H2O (R04738, EC 4.2.1.17). Catalysed by 3-hydroxyacyl-CoA dehydrogenase / enoyl-CoA hydratase / 3-hydroxybutyryl-CoA epimerase: BIZ42_04515.
3) (S)-3-Hydroxyhexadecanoyl-CoA <=> 3-Oxopalmitoyl-CoA. (S)-3-Hydroxyhexadecanoyl-CoA + NAD+ <=> 3-Oxopalmitoyl-CoA + NADH + H+ (R04737, EC 1.1.1.35). Catalysed by 3-hydroxyacyl-CoA dehydrogenase / enoyl-CoA hydratase / 3-hydroxybutyryl-CoA epimerase: BIZ42_04515; 3-hydroxyacyl-CoA dehydrogenase: BIZ42_17630.
4) 3-Oxopalmitoyl-CoA <=> Tetradecanoyl-CoA + Acetyl-CoA. Tetradecanoyl-CoA + Acetyl-CoA <=> CoA + 3-Oxopalmitoyl-CoA (R03991, EC 2.3.1.16). Catalysed by acetyl-CoA acyltransferase: BIZ42_17625.
5) Tetradecanoyl-CoA => trans-Tetradec-2-enoyl-CoA. Tetradecanoyl-CoA + FAD <=> trans-Tetradec-2-enoyl-CoA + FADH2 (R03990, EC 1.3.99.-). Catalysed by acyl-CoA dehydrogenase: fadE.
6) trans-Tetradec-2-enoyl-CoA <=> (S)-3-Hydroxytetradecanoyl-CoA. (S)-3-Hydroxytetradecanoyl-CoA <=> trans-Tetradec-2-enoyl-CoA + H2O (R04740, EC 4.2.1.17). Catalysed by 3-hydroxyacyl-CoA dehydrogenase / enoyl-CoA hydratase / 3-hydroxybutyryl-CoA epimerase: BIZ42_04515.
7) (S)-3-Hydroxytetradecanoyl-CoA <=> 3-Oxotetradecanoyl-CoA. (S)-3-Hydroxytetradecanoyl-CoA + NAD+ <=> 3-Oxotetradecanoyl-CoA + NADH (R04739, EC 1.1.1.35). Catalysed by 3-hydroxyacyl-CoA dehydrogenase / enoyl-CoA hydratase / 3-hydroxybutyryl-CoA epimerase: BIZ42_04515; 3-hydroxyacyl-CoA dehydrogenase: BIZ42_17630.
8) 3-Oxotetradecanoyl-CoA <=> Lauroyl-CoA + Acetyl-CoA. Lauroyl-CoA + Acetyl-CoA <=> CoA + 3-Oxotetradecanoyl-CoA (R03858, EC 2.3.1.16). Catalysed by acetyl-CoA acyltransferase: BIZ42_17625.
9) Lauroyl-CoA => 2-trans-Dodecenoyl-CoA. Lauroyl-CoA + FAD <=> 2-trans-Dodecenoyl-CoA + FADH2 (R03857, EC 1.3.99.-). Catalysed by acyl-CoA dehydrogenase: fadE.
10) 2-trans-Dodecenoyl-CoA <=> (S)-3-Hydroxydodecanoyl-CoA. (S)-3-Hydroxydodecanoyl-CoA <=> 2-trans-Dodecenoyl-CoA + H2O (R04170, EC 4.2.1.17). Catalysed by 3-hydroxyacyl-CoA dehydrogenase / enoyl-CoA hydratase / 3-hydroxybutyryl-CoA epimerase: BIZ42_04515.
11) (S)-3-Hydroxydodecanoyl-CoA <=> 3-Oxododecanoyl-CoA. (S)-3-Hydroxydodecanoyl-CoA + NAD+ <=> 3-Oxododecanoyl-CoA + NADH + H+ (R04741, EC 1.1.1.35). Catalysed by 3-hydroxyacyl-CoA dehydrogenase / enoyl-CoA hydratase / 3-hydroxybutyryl-CoA epimerase: BIZ42_04515; 3-hydroxyacyl-CoA dehydrogenase: BIZ42_17630.
12) 3-Oxododecanoyl-CoA <=> Decanoyl-CoA + Acetyl-CoA. Decanoyl-CoA + Acetyl-CoA <=> CoA + 3-Oxododecanoyl-CoA (R04742, EC 2.3.1.16). Catalysed by acetyl-CoA acyltransferase: BIZ42_17625.
13) Decanoyl-CoA => trans-Dec-2-enoyl-CoA. Decanoyl-CoA + FAD <=> trans-Dec-2-enoyl-CoA + FADH2 (R04754, EC 1.3.99.-). Catalysed by acyl-CoA dehydrogenase: fadE.
14) trans-Dec-2-enoyl-CoA <=> (S)-Hydroxydecanoyl-CoA. (S)-Hydroxydecanoyl-CoA <=> trans-Dec-2-enoyl-CoA + H2O (R04744, EC 4.2.1.17). Catalysed by 3-hydroxyacyl-CoA dehydrogenase / enoyl-CoA hydratase / 3-hydroxybutyryl-CoA epimerase: BIZ42_04515.
15) (S)-Hydroxydecanoyl-CoA <=> 3-Oxodecanoyl-CoA. (S)-Hydroxydecanoyl-CoA + NAD+ <=> 3-Oxodecanoyl-CoA + NADH + H+ (R04743, EC 1.1.1.35). Catalysed by 3-hydroxyacyl-CoA dehydrogenase: BIZ42_17630.
16) 3-Oxodecanoyl-CoA <=> Octanoyl-CoA + Acetyl-CoA. Octanoyl-CoA + Acetyl-CoA <=> CoA + 3-Oxodecanoyl-CoA (R03778, EC 2.3.1.16). Catalysed by acetyl-CoA acyltransferase: BIZ42_17625.
17) Octanoyl-CoA => trans-Oct-2-enoyl-CoA. Octanoyl-CoA + FAD <=> trans-Oct-2-enoyl-CoA + FADH2 (R03777, EC 1.3.99.-). Catalysed by acyl-CoA dehydrogenase: fadE.
18) trans-Oct-2-enoyl-CoA <=> (S)-3-Hydroxyoctanoyl-CoA. (S)-3-Hydroxyoctanoyl-CoA <=> trans-Oct-2-enoyl-CoA + H2O (R04746, EC 4.2.1.17). Catalysed by 3-hydroxyacyl-CoA dehydrogenase / enoyl-CoA hydratase / 3-hydroxybutyryl-CoA epimerase: BIZ42_04515.
19) (S)-3-Hydroxyoctanoyl-CoA <=> 3-Oxooctanoyl-CoA. (S)-3-Hydroxyoctanoyl-CoA + NAD+ <=> 3-Oxooctanoyl-CoA + NADH + H+ (R04745, EC 1.1.1.35). Catalysed by 3-hydroxyacyl-CoA dehydrogenase / enoyl-CoA hydratase / 3-hydroxybutyryl-CoA epimerase: BIZ42_04515; 3-hydroxyacyl-CoA dehydrogenase: BIZ42_17630.
20) 3-Oxooctanoyl-CoA <=> Hexanoyl-CoA + Acetyl-CoA. Hexanoyl-CoA + Acetyl-CoA <=> CoA + 3-Oxooctanoyl-CoA (R04747, EC 2.3.1.16). Catalysed by acetyl-CoA acyltransferase: BIZ42_17625.
21) Hexanoyl-CoA => trans-Hex-2-enoyl-CoA. Hexanoyl-CoA + FAD <=> trans-Hex-2-enoyl-CoA + FADH2 (R04751, EC 1.3.99.-). Catalysed by acyl-CoA dehydrogenase: fadE.
22) trans-Hex-2-enoyl-CoA <=> (S)-Hydroxyhexanoyl-CoA. (S)-Hydroxyhexanoyl-CoA <=> trans-Hex-2-enoyl-CoA + H2O (R04749, EC 4.2.1.17). Catalysed by 3-hydroxyacyl-CoA dehydrogenase / enoyl-CoA hydratase / 3-hydroxybutyryl-CoA epimerase: BIZ42_04515.
23) (S)-Hydroxyhexanoyl-CoA <=> 3-Oxohexanoyl-CoA. (S)-Hydroxyhexanoyl-CoA + NAD+ <=> 3-Oxohexanoyl-CoA + NADH + H+ (R04748, EC 1.1.1.35). Catalysed by 3-hydroxyacyl-CoA dehydrogenase / enoyl-CoA hydratase / 3-hydroxybutyryl-CoA epimerase: BIZ42_04515; 3-hydroxyacyl-CoA dehydrogenase: BIZ42_17630.
24) 3-Oxohexanoyl-CoA <=> Butanoyl-CoA + Acetyl-CoA. Acetyl-CoA + Butanoyl-CoA <=> CoA + 3-Oxohexanoyl-CoA (R01177, EC 2.3.1.16, 2.3.1.9). Catalysed by acetyl-CoA C-acetyltransferase: BIZ42_04375, BIZ42_10190; acetyl-CoA acyltransferase: BIZ42_17625.
25) Butanoyl-CoA <=> Crotonoyl-CoA. Butanoyl-CoA + FAD <=> FADH2 + Crotonoyl-CoA (R01175, EC 1.3.99.-). Catalysed by acyl-CoA dehydrogenase: fadE.
26) Crotonoyl-CoA <=> (S)-3-Hydroxybutanoyl-CoA. (S)-3-Hydroxybutanoyl-CoA <=> Crotonoyl-CoA + H2O (R03026, EC 4.2.1.17). Catalysed by 3-hydroxyacyl-CoA dehydrogenase / enoyl-CoA hydratase / 3-hydroxybutyryl-CoA epimerase: BIZ42_04515.
27) (S)-3-Hydroxybutanoyl-CoA <=> Acetoacetyl-CoA. (S)-3-Hydroxybutanoyl-CoA + NAD+ <=> Acetoacetyl-CoA + NADH + H+ (R01975, EC 1.1.1.35). Catalysed by 3-hydroxyacyl-CoA dehydrogenase / enoyl-CoA hydratase / 3-hydroxybutyryl-CoA epimerase: BIZ42_04515; 3-hydroxyacyl-CoA dehydrogenase: BIZ42_17630.
28) Acetoacetyl-CoA <=> Acetyl-CoA. 2 Acetyl-CoA <=> CoA + Acetoacetyl-CoA (R00238, EC 2.3.1.16, 2.3.1.9). Catalysed by acetyl-CoA C-acetyltransferase: BIZ42_04375, BIZ42_10190; acetyl-CoA acyltransferase: BIZ42_17625.

Fatty acid biosynthesis, initiation (module M00082, complete in this genome)
1) Acetyl-CoA => Malonyl-CoA. ATP + Acetyl-CoA + HCO3- <=> ADP + Orthophosphate + Malonyl-CoA (R00742, EC 6.4.1.2). Catalysed by acetyl-CoA carboxylase, biotin carboxylase subunit: BIZ42_07755; acetyl-CoA carboxylase carboxyl transferase subunit alpha: BIZ42_15345; acetyl-CoA carboxylase carboxyl transferase subunit beta: BIZ42_03845; acetyl-CoA carboxylase biotin carboxyl carrier protein: BIZ42_07750.
2) Malonyl-CoA => Malonyl-[acyl-carrier protein]. Malonyl-CoA + Acyl-carrier protein <=> CoA + Malonyl-[acyl-carrier protein] (R01626, EC 2.3.1.39). Catalysed by [acyl-carrier-protein] S-malonyltransferase: BIZ42_00615, BIZ42_13810.
3) From the substrate of step 1: Acetyl-CoA => Acetyl-[acyl-carrier protein]. Reaction R01624. No gene is listed for this step.
4) Acetyl-[acyl-carrier protein] + Malonyl-[acyl-carrier protein] => Acetoacetyl-[acp]. Reaction R04355 (BIZ42_08800, BIZ42_11720, BIZ42_01885, BIZ42_08785, BIZ42_13825), as in step 1 of module M00083.
* Alternative to steps 3-4: Acetyl-CoA + Malonyl-[acyl-carrier protein] => Acetoacetyl-[acp]. Acetyl-CoA + Malonyl-[acyl-carrier protein] <=> Acetoacetyl-[acp] + CoA + CO2 (R10707, EC 2.3.1.180). Catalysed by 3-oxoacyl-[acyl-carrier-protein] synthase III: BIZ42_06315, BIZ42_13800.

Further reactions
* Hexadecanoic acid => Palmitoyl-CoA. ATP + Hexadecanoic acid + CoA <=> AMP + Palmitoyl-CoA + Diphosphate (R01280, EC 6.2.1.3). Catalysed by long-chain-fatty-acid---CoA ligase: BIZ42_18385.
* Hexadecanoyl-[acp] => 3-Oxostearoyl-[acp]. Hexadecanoyl-[acp] + Malonyl-[acyl-carrier protein] <=> 3-Oxostearoyl-[acp] + Acyl-carrier protein + CO2 (R07762, EC 2.3.1.179, 2.3.1.41). Catalysed by 3-oxoacyl-[acyl-carrier-protein] synthase I: BIZ42_08800, BIZ42_11720; 3-oxoacyl-[acyl-carrier-protein] synthase II: BIZ42_01885, BIZ42_08785, BIZ42_13825.
* 3-Oxostearoyl-[acp] => (3R)-3-Hydroxyoctadecanoyl-[acyl-carrier protein]. 3-Oxostearoyl-[acp] + NADPH + H+ <=> (3R)-3-Hydroxyoctadecanoyl-[acyl-carrier protein] + NADP+ (R07763, EC 1.1.1.100). Catalysed by 3-oxoacyl-[acyl-carrier protein] reductase: BIZ42_08470, BIZ42_08790, BIZ42_10905, fabG.
* (3R)-3-Hydroxyoctadecanoyl-[acyl-carrier protein] => (2E)-Octadecenoyl-[acp]. (3R)-3-Hydroxyoctadecanoyl-[acyl-carrier protein] <=> (2E)-Octadecenoyl-[acp] + H2O (R07764, EC 2.3.1.-, 4.2.1.-). Catalysed by 3-hydroxyacyl-[acyl-carrier-protein] dehydratase: BIZ42_15375.
* Links Stearoyl-CoA and Oleoyl-CoA. Stearoyl-CoA + 2 Ferrocytochrome b5 + Oxygen + 2 H+ <=> Oleoyl-CoA + 2 Ferricytochrome b5 + 2 H2O (R02222, EC 1.14.19.1). Catalysed by stearoyl-CoA desaturase (Delta-9 desaturase): BIZ42_09825, BIZ42_10535.
* Links Stearoyl-CoA and Oleoyl-CoA. Stearoyl-CoA + NADPH + H+ + Oxygen <=> Oleoyl-CoA + NADP+ + 2 H2O (R12048, EC 1.14.19.-). Catalysed by NADPH-dependent stearoyl-CoA 9-desaturase: BIZ42_15020; stearoyl-CoA 9-desaturase NADPH oxidoreductase: BIZ42_15015.

Modules complete in this genome
* beta-Oxidation, acyl-CoA synthesis (M00086)
* Fatty acid biosynthesis, initiation (M00082)
* Fatty acid biosynthesis, elongation (M00083)
* beta-Oxidation (M00087)
